SRR9205930.asm1 (Gibbons-Lab/2021_microbiome_course_data): Pyruvate metabolism
Organism: an organism or community that the file does not name
20 reactions and 24 genes.
The model file names no subsystems; reactions are grouped by the subsystem or pathway that their identifiers have in BiGG, VMH, KEGG or MetaCyc, so a group may be only a fragment of its pathway.

reaction | equation | compartment | EC | gene rule | PMID
AADb | Acetate + ATP <-> Acetyl-adenylate + Diphosphate | cytosol | - | k141_21_173 | -
AADa | Acetyl-adenylate + CoA <-> Acetyl-CoA + AMP | cytosol | - | k141_21_173 | -
Acetaldehyde dehydrogenase (acetylating) | Acetaldehyde + CoA + NAD+ <-> Acetyl-CoA + H+ + NADH | cytosol | 1.2.1.10 | k141_21_87 or k141_41_23 | -
Phosphotransacetylase | Acetyl-CoA + Phosphate <-> Acetyl phosphate + CoA | cytosol | 2.3.1.8 | k141_62_99 or k141_8_60 | -
Acetate kinase | Acetate + ATP <-> Acetyl phosphate + ADP | cytosol | 2.7.2.1, 2.7.2.15 | k141_33_37 or k141_8_61 | -
Succinyl-CoA:acetate CoA transferase | Acetate + Succinyl-CoA <-> Acetyl-CoA + Succinate | cytosol | 2.8.3.18 | k141_24_154 | -
Acetyl-CoA synthetase | Acetate + ATP + CoA -> Acetyl-CoA + AMP + Diphosphate | cytosol | 6.2.1.1 | k141_21_173 | -
Aldose reductase (acetol) | Acetol cytosol + H+ + NADPH -> (S)-Propane-1,2-diol + NADP+ | cytosol | - | k141_29_95 or k141_60_113 | -
Sodium transport out via ABC system | ATP [cytosol] + H2O [cytosol] + Sodium [cytosol] -> ADP [cytosol] + H+ [cytosol] + Sodium [extracellular space] + Phosphate [cytosol] | several | 3.6.3.15, 3.6.3.7 | k141_29_114 or (k141_24_123 and k141_24_124) | -
Oxaloacetate decarboxylase | H+ + Oxaloacetate -> CO2 + Pyruvate | cytosol | 1.1.1.38, 1.1.1.40, 4.1.1.3 | k141_62_99 or (k141_38_101 and k141_38_39) | -
D3AIBT | D-3-Amino-isobutanoate + Pyruvate <-> 2-Methyl-3-oxopropanoate + L-Alanine | cytosol | - | - | -
D-lactate dehydrogenase | D-Lactate + NAD+ <-> H+ + NADH + Pyruvate | cytosol | 1.1.1.28 | k141_60_116 | -
Pyruvate formate lyase | CoA + Pyruvate -> Acetyl-CoA + Formate | cytosol | 2.3.1.54 | k141_28_17 or k141_28_18 or k141_52_156 or (k141_28_17 and k141_28_18) or (k141_28_18 and k141_52_155) or (k141_52_155 and k141_52_156) | -
Pyruvate flavodoxin oxidoreductase | CoA + Flavodoxin (oxidized) - obsolete + H+ + Pyruvate -> Acetyl-CoA + CO2 + Flavodoxin (reduced) - obsolete | cytosol | 1.2.7.-, 1.2.7.1 | k141_8_28 | -
Oxaloacetate decarboxylase sodium pump | H+ [cytosol] + 2 Sodium [cytosol] + Oxaloacetate [cytosol] -> CO2 [cytosol] + 2 Sodium [periplasm] + Pyruvate [cytosol] | several | - | k141_38_101 and k141_38_39 | -
Alcohol dehydrogenase  reverse rxn  acetaldehyde   ethanol | Acetaldehyde + H+ + NADH <-> Ethanol + NAD+ | cytosol | 1.1.1.1, 1.1.1.71 | k141_41_23 | -
Alcohol dehydrogenase (ethanol) | Ethanol + NAD+ <-> Acetaldehyde + H+ + NADH | cytosol | 1.1.1.1, 1.1.1.71 | k141_21_87 or k141_41_23 | -
D-Lactaldehyde NAD+ oxidoreductase (glutathione-formylating) | Reduced glutathione + D-Lactaldehyde + NAD+ <-> H+ + (R)-S-Lactoylglutathione + NADH | cytosol | - | - | -
MLG | Reduced glutathione + H+ + Methylglyoxal -> S-lactoyl-glutathione | cytosol | - | k141_31_6 or k141_60_57 | -
SLGH | H2O + S-lactoyl-glutathione -> Reduced glutathione + 2 H+ + D-Lactate | cytosol | - | k141_41_73 | -

Genes: k141_21_173, k141_21_87, k141_41_23, k141_33_37, k141_8_61, k141_29_95, k141_60_113, k141_60_116, k141_31_6, k141_60_57, k141_29_114, k141_24_123, k141_24_124, k141_62_99, k141_38_101, k141_38_39, k141_28_17, k141_28_18, k141_52_156, k141_52_155, k141_8_28, k141_8_60, k141_41_73, k141_24_154